Generated by homology with MetaCyc database (JunGeng/Microbiota-D3): UMP biosynthesis II
Organism: Streptococcus salivarius
6 reactions and 7 genes.

1. dihydroorotase;dihydrooratase, EC 3.5.2.3
   (S)-dihydroorotate + H2O ⇌ N-carbamoyl-L-aspartate + H+  (system)
   Genes: WP_038675986.1
   Rhea 24299; KEGG R01993

2. aspartate carbamoyltransferase;aspartate transcarbamylase, EC 2.1.3.2
   carbamoyl phosphate + L-aspartate ⇌ N-carbamoyl-L-aspartate + H+ + phosphate  (system)
   Genes: WP_002890256.1
   Rhea 20016; KEGG R01397

3. dihydroorotate dehydrogenase, EC 1.3.98.1
   (S)-dihydroorotate + fumarate → orotate + succinate  (system)
   Genes: WP_038675839.1
   Rhea 30062; KEGG R01867

4. orotate phosphoribosyltransferase, EC 2.4.2.10
   orotidine 5'-phosphate + diphosphate ⇌ orotate + 5-phospho-alpha-D-ribose 1-diphosphate  (system)
   Genes: WP_004182503.1
   Rhea 10383; KEGG R01870

5. carbamoyl phosphate synthase;carbamoyl-phosphate synthetase;carbamoyl phosphate synthetase;glutamine-dependent carbamoyl-phosphate synthase;carbamoyl-phosphate synthase (glutamine-hydrolysing), EC 6.3.5.5
   2 ATP + L-glutamine + hydrogencarbonate + H2O → 2 ADP + carbamoyl phosphate + L-glutamate + 2 H+ + phosphate  (system)
   Genes: WP_002885900.1 or WP_038675506.1
   Rhea 18634; KEGG R00575

6. orotidine-5'-phosphate decarboxylase;orotidine 5'-phosphate decarboxylase, EC 4.1.1.23
   orotidine 5'-phosphate + H+ → CO2 + UMP  (system)
   Genes: WP_038676053.1
   Rhea 11597; KEGG R00965